A KEGG organism pathway
Organism: Rickettsia prowazekii Chernikova (Prokaryotes > Bacteria > Alphaproteobacteria > Rickettsia)
Derived from the reference map by orthology, which does not show that the pathway is active here.

Reactions:
* L-Alanine <=> D-Alanine (R00401, EC 5.1.1.1). Catalysed by alanine racemase: alr (M9W_00450).
* D-Alanine => D-Alanyl-D-alanine. ATP + 2 D-Alanine <=> ADP + Orthophosphate + D-Alanyl-D-alanine (R01150, EC 6.3.2.4). Catalysed by D-alanine-D-alanine ligase: ddl (M9W_01215).
* D-Glutamate => UDP-N-acetylmuramoyl-L-alanyl-D-glutamate. ATP + UDP-N-acetylmuramoyl-L-alanine + D-Glutamate <=> ADP + Orthophosphate + UDP-N-acetylmuramoyl-L-alanyl-D-glutamate (R02783, EC 6.3.2.9). Catalysed by UDP-N-acetylmuramoylalanine--D-glutamate ligase: murD (M9W_01990).
* LL-2,6-Diaminoheptanedioate <=> meso-2,6-Diaminoheptanedioate (R02735, EC 5.1.1.7). Catalysed by diaminopimelate epimerase: dapF (M9W_02015).

The pathway described above: D-Amino acid metabolism - Rickettsia prowazekii Chernikova
KEGG pathway rpw00470
Class: Metabolism > Metabolism of other amino acids
